Microbial metabolism in diverse environments - Corynebacterium faecale (part 2 of 2)
KEGG pathway cfac01120
Organism: Corynebacterium faecale (Prokaryotes > Bacteria > Actinomycetota > Corynebacterium)
The steps and any description are KEGG's general ones. This genome's genes are matched to them by orthology.

[Further reactions]
* 3-Methyl-cis,cis-hexadienedioate <=> 3-Methylmuconolactone (R09229, EC 5.5.1.1). Catalysed by muconate cycloisomerase: catB2.
* Oxaloacetate <=> Phosphoenolpyruvate. GTP + Oxaloacetate <=> GDP + Phosphoenolpyruvate + CO2 (R00431, EC 4.1.1.32). Catalysed by phosphoenolpyruvate carboxykinase (GTP): pckG (CFAEC_12545).
* Oxaloacetate <=> Phosphoenolpyruvate. ITP + Oxaloacetate <=> IDP + Phosphoenolpyruvate + CO2 (R00726, EC 4.1.1.32). Catalysed by phosphoenolpyruvate carboxykinase (GTP): pckG.
* L-Glutamate <=> L-Glutamine. 2 L-Glutamate + NADP+ <=> L-Glutamine + 2-Oxoglutarate + NADPH + H+ (R00114, EC 1.4.1.13). Catalysed by glutamate synthase (NADPH) large chain: gltB1; glutamate synthase (NADPH) small chain: gltB2.
* 2-Oxoglutarate <=> Succinyl-CoA. 2-Oxoglutarate + CoA + NAD+ <=> Succinyl-CoA + CO2 + NADH + H+ (R08549, EC 1.2.1.105). Catalysed by dihydrolipoyl dehydrogenase: lpd; multifunctional 2-oxoglutarate metabolism enzyme: odhA (CFAEC_05415).
* L-Glutamate <=> L-Glutamyl-tRNA(Glu). tRNA(Glu) + L-Glutamate + ATP <=> L-Glutamyl-tRNA(Glu) + Diphosphate + AMP (R05578, EC 6.1.1.17). Catalysed by glutamyl-tRNA synthetase: gluQ (CFAEC_00985), gltX (CFAEC_06205).
* L-Glutamyl-tRNA(Glu) <=> (S)-4-Amino-5-oxopentanoate. L-Glutamyl-tRNA(Glu) + NADPH + H+ <=> (S)-4-Amino-5-oxopentanoate + tRNA(Glu) + NADP+ (R04109, EC 1.2.1.70). Catalysed by glutamyl-tRNA reductase: hemA (CFAEC_01720).
* (S)-4-Amino-5-oxopentanoate <=> 5-Aminolevulinate. 5-Aminolevulinate <=> (S)-4-Amino-5-oxopentanoate (R02272, EC 5.4.3.8). Catalysed by glutamate-1-semialdehyde 2,1-aminomutase: hemL2 (CFAEC_01860).
* 5-Aminolevulinate <=> Porphobilinogen. 2 5-Aminolevulinate <=> Porphobilinogen + 2 H2O (R00036, EC 4.2.1.24). Catalysed by porphobilinogen synthase: hemB (CFAEC_01830).
* Porphobilinogen <=> Hydroxymethylbilane. 4 Porphobilinogen + H2O <=> Hydroxymethylbilane + 4 Ammonia (R00084, EC 2.5.1.61). Catalysed by hydroxymethylbilane synthase: hemC (CFAEC_01725).
* Hydroxymethylbilane <=> Uroporphyrinogen III. Hydroxymethylbilane <=> Uroporphyrinogen III + H2O (R03165, EC 4.2.1.75). Catalysed by uroporphyrinogen III methyltransferase / synthase: cysG (CFAEC_01825).
* Uroporphyrinogen III <=> Precorrin 2. 2 S-Adenosyl-L-methionine + Uroporphyrinogen III <=> 2 S-Adenosyl-L-homocysteine + Precorrin 2 (R03194, EC 2.1.1.107). Catalysed by uroporphyrin-III C-methyltransferase: sumT (CFAEC_08585); uroporphyrinogen III methyltransferase / synthase: cysG.
* Isocitrate <=> Glyoxylate. Isocitrate <=> Succinate + Glyoxylate (R00479, EC 4.1.3.1). Catalysed by isocitrate/methylisocitrate lyase: aceA.
* 3-Phospho-D-glycerate <=> 3-Phosphonooxypyruvate. 3-Phospho-D-glycerate + NAD+ <=> 3-Phosphonooxypyruvate + NADH + H+ (R01513, EC 1.1.1.95). Catalysed by D-3-phosphoglycerate dehydrogenase / 2-oxoglutarate reductase: serA (CFAEC_06160).
* D-Fructose 6-phosphate <=> D-Fructose 1,6-bisphosphate. Diphosphate + D-Fructose 6-phosphate <=> Orthophosphate + D-Fructose 1,6-bisphosphate (R00764, EC 2.7.1.90). Catalysed by ATP-dependent phosphofructokinase / diphosphate-dependent phosphofructokinase: pfkA.
* D-Ribose 5-phosphate <=> 5-Phospho-alpha-D-ribose 1-diphosphate. ATP + D-Ribose 5-phosphate <=> AMP + 5-Phospho-alpha-D-ribose 1-diphosphate (R01049, EC 2.7.6.1). Catalysed by ribose-phosphate pyrophosphokinase: prs (CFAEC_04185).
* L-Serine <=> O-Acetyl-L-serine. L-Serine + Acetyl-CoA <=> O-Acetyl-L-serine + CoA (R00586, EC 2.3.1.30). Catalysed by serine O-acetyltransferase: cysE1 (CFAEC_05140), cysE2 (CFAEC_11175).
* Hydrogen sulfide + O-Acetyl-L-serine <=> Acetate + L-Cysteine. O-Acetyl-L-serine + Hydrogen sulfide <=> L-Cysteine + Acetate (R00897, EC 2.5.1.47). Catalysed by cysteine synthase: cysK1 (CFAEC_11170).
* L-Serine <=> 5,10-Methylenetetrahydromethanopterin. L-Serine + 5,6,7,8-Tetrahydromethanopterin <=> 5,10-Methylenetetrahydromethanopterin + Glycine + H2O (R09099, EC 2.1.2.1). Catalysed by glycine hydroxymethyltransferase: glyA1.
* 2-Phospho-D-glycerate <=> 3-Phospho-D-glycerate (R01518, EC 5.4.2.11). Catalysed by 2,3-bisphosphoglycerate-dependent phosphoglycerate mutase: gpmA (CFAEC_01660).
* alpha-D-Glucose 6-phosphate <=> beta-D-Fructose 6-phosphate (R02740, EC 5.3.1.9). Catalysed by glucose-6-phosphate isomerase: pgi.
* Toluate <=> cis-1,2-Dihydroxy-4-methylcyclohexa-3,5-diene-1-carboxylate. Toluate + Oxygen + NADPH + H+ <=> cis-1,2-Dihydroxy-4-methylcyclohexa-3,5-diene-1-carboxylate + NADP+ (R05291, EC 1.14.12.-). Catalysed by benzoate/toluate 1,2-dioxygenase subunit alpha: cbdA; benzoate/toluate 1,2-dioxygenase subunit beta: cbdB; benzoate/toluate 1,2-dioxygenase reductase component: benC.
* cis-1,2-Dihydroxy-4-methylcyclohexa-3,5-diene-1-carboxylate <=> 4-Methylcatechol. cis-1,2-Dihydroxy-4-methylcyclohexa-3,5-diene-1-carboxylate + NADP+ <=> 4-Methylcatechol + CO2 + NADPH + H+ (R05293, EC 1.3.1.67). Catalysed by dihydroxycyclohexadiene carboxylate dehydrogenase: ycdF.
* 2,5-Dihydroxybenzoate <=> Maleylpyruvate. 2,5-Dihydroxybenzoate + Oxygen <=> Maleylpyruvate (R02656, EC 1.13.11.4). Catalysed by gentisate 1,2-dioxygenase: nagI (CFAEC_13315).
* Maleylpyruvate <=> 3-Fumarylpyruvate (R03868, EC 5.2.1.4). Catalysed by maleylpyruvate isomerase: CFAEC_13305.
* 3-Fumarylpyruvate <=> Fumarate + Pyruvate. 3-Fumarylpyruvate + H2O <=> Fumarate + Pyruvate (R01085, EC 3.7.1.5). Catalysed by acylpyruvate hydrolase: CFAEC_13310.
* Phenol <=> Catechol. Phenol + Oxygen + NADPH + H+ <=> Catechol + NADP+ + H2O (R00815, EC 1.14.13.7). Catalysed by phenol 2-monooxygenase (NADPH): pcpB (CFAEC_07010).
* 3,4-Dihydroxybenzoate <=> 3-Carboxy-cis,cis-muconate. 3,4-Dihydroxybenzoate + Oxygen <=> 3-Carboxy-cis,cis-muconate (R01631, EC 1.13.11.3). Catalysed by protocatechuate 3,4-dioxygenase, alpha subunit: pcaG (CFAEC_10555); protocatechuate 3,4-dioxygenase, beta subunit: pcaH (CFAEC_10560).
* 4-Hydroxybenzoate <=> 3,4-Dihydroxybenzoate. 4-Hydroxybenzoate + Oxygen + NADPH + H+ <=> 3,4-Dihydroxybenzoate + NADP+ + H2O (R01298, EC 1.14.13.2). Catalysed by p-hydroxybenzoate 3-monooxygenase: pobA (CFAEC_04865).
* 3-Hydroxybenzoate <=> 2,5-Dihydroxybenzoate. 3-Hydroxybenzoate + Oxygen + NADH + H+ <=> 2,5-Dihydroxybenzoate + NAD+ + H2O (R02589, EC 1.14.13.24). Catalysed by 3-hydroxybenzoate 6-monooxygenase: CFAEC_13330.
* Benzoate <=> (1R,6S)-1,6-Dihydroxycyclohexa-2,4-diene-1-carboxylate. Benzoate + NADPH + H+ + Oxygen <=> (1R,6S)-1,6-Dihydroxycyclohexa-2,4-diene-1-carboxylate + NADP+ (R05622, EC 1.14.12.10). Catalysed by benzoate/toluate 1,2-dioxygenase subunit alpha: cbdA; benzoate/toluate 1,2-dioxygenase subunit beta: cbdB; benzoate/toluate 1,2-dioxygenase reductase component: benC.
* 2,3-Dihydroxytoluene <=> 2-Hydroxy-6-keto-2,4-heptadienoate. 2,3-Dihydroxytoluene + Oxygen <=> 2-Hydroxy-6-keto-2,4-heptadienoate (R04089, EC 1.13.11.2). Catalysed by catechol 2,3-dioxygenase: catE.
* 3-Cresol <=> 2,3-Dihydroxytoluene. 3-Cresol + Oxygen + NADPH + H+ <=> 2,3-Dihydroxytoluene + NADP+ + H2O (R03566, EC 1.14.13.7). Catalysed by phenol 2-monooxygenase (NADPH): pcpB.
* D-Gluconic acid <=> 6-Phospho-D-gluconate. ATP + D-Gluconic acid <=> ADP + 6-Phospho-D-gluconate (R01737, EC 2.7.1.12). Catalysed by gluconokinase: gntK (CFAEC_10870); gluconokinase: xylB2 (CFAEC_13240).
* L-Aspartate 4-semialdehyde <=> (2S,4S)-4-Hydroxy-2,3,4,5-tetrahydrodipicolinate. L-Aspartate 4-semialdehyde + Pyruvate <=> (2S,4S)-4-Hydroxy-2,3,4,5-tetrahydrodipicolinate + H2O (R10147, EC 4.3.3.7). Catalysed by 4-hydroxy-tetrahydrodipicolinate synthase: dapA (CFAEC_08445).
* 2-Oxohept-3-enedioate <=> 2,4-Dihydroxyhept-2-enedioate. 2-Oxohept-3-enedioate + H2O <=> 2,4-Dihydroxyhept-2-enedioate (R04132, EC 4.2.1.-). Catalysed by 2-oxo-hept-3-ene-1,7-dioate hydratase: mhpD (CFAEC_06980).
* Urea <=> HCO3- + Ammonia. Urea + 2 H2O <=> HCO3- + 2 Ammonia (R13420, EC 3.5.1.5). Catalysed by urease subunit alpha: ureC (CFAEC_12455); urease subunit beta: ureB (CFAEC_12450); urease subunit gamma: ureA (CFAEC_12445).
* Ammonia <=> L-Glutamine. ATP + L-Glutamate + Ammonia <=> ADP + Orthophosphate + L-Glutamine (R00253, EC 6.3.1.2). Catalysed by glutamine synthetase: glnA1 (CFAEC_09590), glnA2 (CFAEC_09645), glnA3 (CFAEC_09705).
* Acrylic acid <=> Propenoyl-CoA. Acetyl-CoA + Acrylic acid <=> Acetate + Propenoyl-CoA (R05509, EC 2.8.3.12). Catalysed by glutaconate CoA-transferase, subunit A: catI (CFAEC_00255); glutaconate CoA-transferase, subunit B: catJ (CFAEC_00260).
* 3'-Phosphoadenylyl sulfate <=> Adenylyl sulfate. 3'-Phosphoadenylyl sulfate + H2O <=> Adenylyl sulfate + Orthophosphate (R00508, EC 3.1.3.7). Catalysed by 3'(2'), 5'-bisphosphate nucleotidase: cysQ (CFAEC_03755); bifunctional oligoribonuclease and PAP phosphatase NrnA: nrnA (CFAEC_08510).
* O-Succinyl-L-homoserine + Hydrogen sulfide <=> L-Homocysteine + Succinate (R01288, EC 2.5.1.48). Catalysed by cystathionine gamma-synthase: metB (CFAEC_10710).
* 3-Oxoadipate <=> 2-Maleylacetate. 3-Oxoadipate + NAD+ <=> 2-Maleylacetate + NADH + H+ (R02988, EC 1.3.1.32). Catalysed by maleylacetate reductase: tfdF (CFAEC_05565).
* 3-Oxoadipate <=> 2-Maleylacetate. 3-Oxoadipate + NADP+ <=> 2-Maleylacetate + NADPH + H+ (R02989, EC 1.3.1.32). Catalysed by maleylacetate reductase: tfdF.
* Thiosulfate <=> Sulfite. Thiosulfate + Cyanide ion <=> Sulfite + Thiocyanate (R01931, EC 2.8.1.1). Catalysed by thiosulfate/3-mercaptopyruvate sulfurtransferase: sseA1 (CFAEC_03055), sseA2 (CFAEC_06840), sseA3 (CFAEC_12065).
* D-Glucose 1-phosphate <=> UDP-glucose. UTP + D-Glucose 1-phosphate <=> Diphosphate + UDP-glucose (R00289, EC 2.7.7.9). Catalysed by UTP--glucose-1-phosphate uridylyltransferase: gtaB1 (CFAEC_02615), gtaB2 (CFAEC_03940).
* UDP-glucose <=> UDP-glucuronate. UDP-glucose + H2O + 2 NAD+ <=> UDP-glucuronate + 2 NADH + 2 H+ (R00286, EC 1.1.1.22). Catalysed by UDPglucose 6-dehydrogenase: tuaD (CFAEC_12370).
* O-Phospho-L-serine <=> L-Serine. O-Phospho-L-serine + H2O <=> L-Serine + Orthophosphate (R00582, EC 3.1.3.3). Catalysed by phosphoserine phosphatase: serB3 (CFAEC_11025).
* Ethanol <=> Acetaldehyde. Ethanol + NADP+ <=> Acetaldehyde + NADPH + H+ (R00746, EC 1.1.1.2). Catalysed by alcohol dehydrogenase (NADP+): adhC2 (CFAEC_00675), adhA (CFAEC_01455).
* D-Fructose 1-phosphate <=> Glycerone phosphate. D-Fructose 1-phosphate <=> Glycerone phosphate + D-Glyceraldehyde (R02568, EC 4.1.2.13). Catalysed by fructose-bisphosphate aldolase, class II: fba.
* beta-D-Glucose <=> beta-D-Glucose 6-phosphate. ATP + beta-D-Glucose <=> ADP + beta-D-Glucose 6-phosphate (R01600, EC 2.7.1.2). Catalysed by glucokinase: glkA (CFAEC_09455).
* beta-D-Glucose <=> beta-D-Glucose 6-phosphate. Polyphosphate + beta-D-Glucose <=> Polyphosphate + beta-D-Glucose 6-phosphate (R02187, EC 2.7.1.63). Catalysed by polyphosphate glucokinase: ppgK (CFAEC_08095).
* alpha-D-Glucose <=> alpha-D-Glucose 6-phosphate. ATP + alpha-D-Glucose <=> ADP + alpha-D-Glucose 6-phosphate (R01786, EC 2.7.1.2). Catalysed by glucokinase: glkA.
* alpha-D-Glucose <=> alpha-D-Glucose 6-phosphate. Polyphosphate + alpha-D-Glucose <=> Polyphosphate + alpha-D-Glucose 6-phosphate (R02189, EC 2.7.1.63). Catalysed by polyphosphate glucokinase: ppgK.
* D-Glucose 1-phosphate <=> alpha-D-Glucose 6-phosphate (R00959, EC 5.4.2.2). Catalysed by phosphoglucomutase: pgm (CFAEC_11105).
* Benzoyl phosphate <=> Benzoate. Benzoyl phosphate + H2O <=> Benzoate + Orthophosphate (R01421, EC 3.6.1.7). Catalysed by acylphosphatase: acyP (CFAEC_08950).
* D-Glucuronate <=> D-Fructuronate (R01482, EC 5.3.1.12). Catalysed by glucuronate isomerase: uxaC.
* L-Homoserine <=> O-Phospho-L-homoserine. ATP + L-Homoserine <=> ADP + O-Phospho-L-homoserine (R01771, EC 2.7.1.39). Catalysed by homoserine kinase: thrB (CFAEC_05700).
* O-Phospho-L-homoserine <=> L-Threonine. O-Phospho-L-homoserine + H2O <=> L-Threonine + Orthophosphate (R01466, EC 4.2.3.1). Catalysed by threonine synthase: thrC (CFAEC_09675).
* L-Homoserine <=> L-Aspartate 4-semialdehyde. L-Homoserine + NAD+ <=> L-Aspartate 4-semialdehyde + NADH + H+ (R01773, EC 1.1.1.3). Catalysed by homoserine dehydrogenase: hom (CFAEC_05695).
* L-Homoserine <=> L-Aspartate 4-semialdehyde. L-Homoserine + NADP+ <=> L-Aspartate 4-semialdehyde + NADPH + H+ (R01775, EC 1.1.1.3). Catalysed by homoserine dehydrogenase: hom.
* L-Homoserine <=> O-Succinyl-L-homoserine. Succinyl-CoA + L-Homoserine <=> CoA + O-Succinyl-L-homoserine (R01777, EC 2.3.1.46). Catalysed by homoserine O-acetyltransferase/O-succinyltransferase: metX (CFAEC_02875).
* (S)-Lactate <=> Pyruvate. (S)-Lactate + NAD+ <=> Pyruvate + NADH + H+ (R00703, EC 1.1.1.27). Catalysed by L-lactate dehydrogenase: ldhA (CFAEC_12830).
* D-Mannonate <=> D-Fructuronate. D-Mannonate + NAD+ <=> D-Fructuronate + NADH + H+ (R02454, EC 1.1.1.57). Catalysed by fructuronate reductase: mtlK2 (CFAEC_10860).
* N-Succinyl-LL-2,6-diaminoheptanedioate <=> LL-2,6-Diaminoheptanedioate. N-Succinyl-LL-2,6-diaminoheptanedioate + H2O <=> Succinate + LL-2,6-Diaminoheptanedioate (R02734, EC 3.5.1.18). Catalysed by succinyl-diaminopimelate desuccinylase: dapE1 (CFAEC_05020).
* LL-2,6-Diaminoheptanedioate <=> meso-2,6-Diaminoheptanedioate (R02735, EC 5.1.1.7). Catalysed by diaminopimelate epimerase: dapF (CFAEC_08265).
* meso-2,6-Diaminoheptanedioate <=> L-Lysine. meso-2,6-Diaminoheptanedioate <=> L-Lysine + CO2 (R00451, EC 4.1.1.20). Catalysed by diaminopimelate decarboxylase: lysA1 (CFAEC_05645), lysA2 (CFAEC_06260).
* D-Fructose <=> D-Fructose 1-phosphate. Protein N(pi)-phospho-L-histidine + D-Fructose <=> Protein histidine + D-Fructose 1-phosphate (R03232, EC 2.7.1.202). Catalysed by fructose PTS system EIIBC or EIIC component: fruA (CFAEC_08230).
* 2-Carboxy-2,5-dihydro-5-oxofuran-2-acetate <=> 3-Carboxy-cis,cis-muconate (R03307, EC 5.5.1.2). Catalysed by 3-carboxy-cis,cis-muconate cycloisomerase: pcaB (CFAEC_10550).
* 2-Carboxy-2,5-dihydro-5-oxofuran-2-acetate <=> 2-Oxo-2,3-dihydrofuran-5-acetate. 2-Carboxy-2,5-dihydro-5-oxofuran-2-acetate <=> 2-Oxo-2,3-dihydrofuran-5-acetate + CO2 (R03470, EC 4.1.1.44). Catalysed by 4-carboxymuconolactone decarboxylase: CFAEC_04545, CFAEC_10545.
* D-Allose 6-phosphate <=> D-Allulose 6-phosphate (R09030, EC 5.3.1.6). Catalysed by ribose 5-phosphate isomerase B: rpiB.
* 2-Chloromaleylacetate <=> 2-Maleylacetate. 2-Chloromaleylacetate + NADH <=> 2-Maleylacetate + NAD+ + Cl- (R05355, EC 1.3.1.32). Catalysed by maleylacetate reductase: tfdF.
* O-Phospho-L-serine <=> 3-Phosphonooxypyruvate. O-Phospho-L-serine + 2-Oxoglutarate <=> 3-Phosphonooxypyruvate + L-Glutamate (R04173, EC 2.6.1.52). Catalysed by phosphoserine aminotransferase: serC (CFAEC_03645).
* 2,3,4,5-Tetrahydrodipicolinate <=> (2S,4S)-4-Hydroxy-2,3,4,5-tetrahydrodipicolinate. 2,3,4,5-Tetrahydrodipicolinate + NAD+ + H2O <=> (2S,4S)-4-Hydroxy-2,3,4,5-tetrahydrodipicolinate + NADH + H+ (R04198, EC 1.17.1.8). Catalysed by 4-hydroxy-tetrahydrodipicolinate reductase: dapB (CFAEC_08460).
* 2,3,4,5-Tetrahydrodipicolinate <=> (2S,4S)-4-Hydroxy-2,3,4,5-tetrahydrodipicolinate. 2,3,4,5-Tetrahydrodipicolinate + NADP+ + H2O <=> (2S,4S)-4-Hydroxy-2,3,4,5-tetrahydrodipicolinate + NADPH + H+ (R04199, EC 1.17.1.8). Catalysed by 4-hydroxy-tetrahydrodipicolinate reductase: dapB.
* 3-Chloro-cis,cis-muconate <=> Protoanemonin. 3-Chloro-cis,cis-muconate <=> Protoanemonin + Hydrochloric acid + CO2 (R05390, EC 5.5.1.1). Catalysed by muconate cycloisomerase: catB2.
* 2-Bromomaleylacetate <=> 2-Maleylacetate. 2-Bromomaleylacetate + NADH + H+ <=> 2-Maleylacetate + NAD+ + Bromide (R07781, EC 1.3.1.32). Catalysed by maleylacetate reductase: tfdF.
* 2,3,4,5-Tetrahydrodipicolinate <=> N-Succinyl-2-L-amino-6-oxoheptanedioate. Succinyl-CoA + 2,3,4,5-Tetrahydrodipicolinate + H2O <=> CoA + N-Succinyl-2-L-amino-6-oxoheptanedioate (R04365, EC 2.3.1.117). Catalysed by 2,3,4,5-tetrahydropyridine-2,6-dicarboxylate N-succinyltransferase: dapD1 (CFAEC_05005), dapD2 (CFAEC_05015).
* N-Succinyl-LL-2,6-diaminoheptanedioate <=> N-Succinyl-2-L-amino-6-oxoheptanedioate. N-Succinyl-LL-2,6-diaminoheptanedioate + 2-Oxoglutarate <=> N-Succinyl-2-L-amino-6-oxoheptanedioate + L-Glutamate (R04475, EC 2.6.1.17). Catalysed by acetylornithine/N-succinyldiaminopimelate aminotransferase: argD (CFAEC_06680); N-succinyldiaminopimelate aminotransferase: dapC (CFAEC_03575).
* 3-Sulfocatechol <=> 2-Hydroxymuconate. 3-Sulfocatechol + Oxygen + H2O <=> 2-Hydroxymuconate + Sulfite (R07795, EC 1.13.11.2). Catalysed by catechol 2,3-dioxygenase: catE.
* Chloroacetaldehyde <=> Chloroacetic acid. Chloroacetaldehyde + NAD+ + H2O <=> Chloroacetic acid + NADH + H+ (R05286, EC 1.2.1.3). Catalysed by aldehyde dehydrogenase (NAD+): yfmT, geoB.
* 4-Methylmuconolactone <=> 3-Methyl-cis,cis-hexadienedioate (R05300, EC 5.5.1.1). Catalysed by muconate cycloisomerase: catB2.
* trans-3-Chloroallyl aldehyde <=> trans-3-Chloroacrylic acid. trans-3-Chloroallyl aldehyde + H2O <=> trans-3-Chloroacrylic acid + 2 H+ (R05237, EC 1.2.1.3). Catalysed by aldehyde dehydrogenase (NAD+): yfmT, geoB.
* cis-3-Chloroallyl aldehyde <=> cis-3-Chloroacrylic acid. cis-3-Chloroallyl aldehyde + H2O <=> cis-3-Chloroacrylic acid + 2 H+ (R05238, EC 1.2.1.3). Catalysed by aldehyde dehydrogenase (NAD+): yfmT, geoB.
* 3-Vinylcatechol <=> 2-Hydroxy-6-oxoocta-2,4,7-trienoate. 3-Vinylcatechol + Oxygen <=> 2-Hydroxy-6-oxoocta-2,4,7-trienoate (R05404, EC 1.13.11.2). Catalysed by catechol 2,3-dioxygenase: catE.
* Phenylpropanoate <=> cis-3-(Carboxy-ethyl)-3,5-cyclo-hexadiene-1,2-diol. Phenylpropanoate + Oxygen + NADH + H+ <=> cis-3-(Carboxy-ethyl)-3,5-cyclo-hexadiene-1,2-diol + NAD+ (R06782, EC 1.14.12.19). Catalysed by 3-phenylpropionate/trans-cinnamate dioxygenase ferredoxin reductase component: thcD1, thcD3, thcD4; 3-phenylpropionate/trans-cinnamate dioxygenase ferredoxin component: hcaC.
* 4-Chlorocatechol <=> 3-Chloro-cis,cis-muconate. 4-Chlorocatechol + Oxygen <=> 3-Chloro-cis,cis-muconate (R04258, EC 1.13.11.1). Catalysed by catechol 1,2-dioxygenase: clcA2.
* 4-Chlorocatechol <=> 5-Chloro-2-hydroxymuconic semialdehyde. 4-Chlorocatechol + Oxygen <=> 5-Chloro-2-hydroxymuconic semialdehyde (R05406, EC 1.13.11.2). Catalysed by catechol 2,3-dioxygenase: catE.
* Trimethylamine N-oxide <=> Trimethylamine. Trimethylamine + NADPH + H+ + Oxygen <=> Trimethylamine N-oxide + NADP+ + H2O (R05623, EC 1.14.13.148). Catalysed by trimethylamine monooxygenase: hapE (CFAEC_05505).
* 2,5-Dichloro-4-oxohex-2-enedioate <=> 2-Chloro-3-oxoadipate. 2,5-Dichloro-4-oxohex-2-enedioate + 2 NADH + 2 H+ <=> 2-Chloro-3-oxoadipate + Hydrochloric acid + 2 NAD+ (R06848, EC 1.3.1.32). Catalysed by maleylacetate reductase: tfdF.
* Trinitrotoluene <=> 4-Hydroxylamino-2,6-dinitrotoluene. Trinitrotoluene + 2 NADPH + 2 H+ <=> 4-Hydroxylamino-2,6-dinitrotoluene + 2 NADP+ + H2O (R08014, EC 1.-.-.-). Catalysed by N-ethylmaleimide reductase: nemA (CFAEC_04615).
* Trinitrotoluene <=> 4-Hydroxylamino-2,6-dinitrotoluene. Trinitrotoluene + 2 NADH + 2 H+ <=> 4-Hydroxylamino-2,6-dinitrotoluene + 2 NAD+ + H2O (R08017, EC 1.-.-.-). Catalysed by N-ethylmaleimide reductase: nemA.
* Trinitrotoluene <=> 2-Hydroxylamino-4,6-dinitrotoluene. Trinitrotoluene + 2 NADH + 2 H+ <=> 2-Hydroxylamino-4,6-dinitrotoluene + 2 NAD+ + H2O (R08042, EC 1.-.-.-). Catalysed by N-ethylmaleimide reductase: nemA.
* 2-Fluorobenzoate <=> 2-Fluorocyclohexadiene-cis,cis-1,2-diol-1-carboxylate. 2-Fluorobenzoate + NADH + H+ + Oxygen <=> 2-Fluorocyclohexadiene-cis,cis-1,2-diol-1-carboxylate + NAD+ (R08100, EC 1.14.12.10). Catalysed by benzoate/toluate 1,2-dioxygenase subunit alpha: cbdA; benzoate/toluate 1,2-dioxygenase subunit beta: cbdB; benzoate/toluate 1,2-dioxygenase reductase component: benC.
* 2-Fluorobenzoate <=> 6-Fluorocyclohexadiene-cis,cis-1,2-diol-1-carboxylate. 2-Fluorobenzoate + NADH + H+ + Oxygen <=> 6-Fluorocyclohexadiene-cis,cis-1,2-diol-1-carboxylate + NAD+ (R08101, EC 1.14.12.10). Catalysed by benzoate/toluate 1,2-dioxygenase subunit alpha: cbdA; benzoate/toluate 1,2-dioxygenase subunit beta: cbdB; benzoate/toluate 1,2-dioxygenase reductase component: benC.
* 3-Fluorocatechol <=> 2-Fluoro-cis,cis-muconate. 3-Fluorocatechol + Oxygen <=> 2-Fluoro-cis,cis-muconate (R08114, EC 1.13.11.1). Catalysed by catechol 1,2-dioxygenase: clcA2.
* 4-Fluorocatechol <=> 3-Fluoro-cis,cis-muconate. 4-Fluorocatechol + Oxygen <=> 3-Fluoro-cis,cis-muconate (R08115, EC 1.13.11.1). Catalysed by catechol 1,2-dioxygenase: clcA2.
* 3-Fluoro-cis,cis-muconate <=> 4-Fluoromuconolactone (R08116, EC 5.5.1.1). Catalysed by muconate cycloisomerase: catB2.
* 3-Fluorobenzoate <=> 3-Fluorocyclohexadiene-cis,cis-1,2-diol-1-carboxylate. 3-Fluorobenzoate + NADH + Oxygen + H+ <=> 3-Fluorocyclohexadiene-cis,cis-1,2-diol-1-carboxylate + NAD+ (R08108, EC 1.14.12.10). Catalysed by benzoate/toluate 1,2-dioxygenase subunit alpha: cbdA; benzoate/toluate 1,2-dioxygenase subunit beta: cbdB; benzoate/toluate 1,2-dioxygenase reductase component: benC.
* 3-Fluorocyclohexadiene-cis,cis-1,2-diol-1-carboxylate <=> 3-Fluorocatechol. 3-Fluorocyclohexadiene-cis,cis-1,2-diol-1-carboxylate + NAD+ <=> 3-Fluorocatechol + NADH + CO2 + H+ (R08111, EC 1.3.1.25). Catalysed by dihydroxycyclohexadiene carboxylate dehydrogenase: ycdF.
* 3-Fluorobenzoate <=> 5-Fluorocyclohexadiene-cis,cis-1,2-diol-1-carboxylate. 3-Fluorobenzoate + NADH + H+ + Oxygen <=> 5-Fluorocyclohexadiene-cis,cis-1,2-diol-1-carboxylate + NAD+ (R08109, EC 1.14.12.10). Catalysed by benzoate/toluate 1,2-dioxygenase subunit alpha: cbdA; benzoate/toluate 1,2-dioxygenase subunit beta: cbdB; benzoate/toluate 1,2-dioxygenase reductase component: benC.
* 5-Fluorocyclohexadiene-cis,cis-1,2-diol-1-carboxylate <=> 4-Fluorocatechol. 5-Fluorocyclohexadiene-cis,cis-1,2-diol-1-carboxylate + NAD+ <=> 4-Fluorocatechol + NADH + CO2 + H+ (R08112, EC 1.3.1.25). Catalysed by dihydroxycyclohexadiene carboxylate dehydrogenase: ycdF.
* 4-Fluorobenzoate <=> 4-Fluorocyclohexadiene-cis,cis-1,2-diol-1-carboxylate. 4-Fluorobenzoate + NADH + H+ + Oxygen <=> 4-Fluorocyclohexadiene-cis,cis-1,2-diol-1-carboxylate + NAD+ (R08110, EC 1.14.12.10). Catalysed by benzoate/toluate 1,2-dioxygenase subunit alpha: cbdA; benzoate/toluate 1,2-dioxygenase subunit beta: cbdB; benzoate/toluate 1,2-dioxygenase reductase component: benC.
* 4-Fluorocyclohexadiene-cis,cis-1,2-diol-1-carboxylate <=> 4-Fluorocatechol. 4-Fluorocyclohexadiene-cis,cis-1,2-diol-1-carboxylate + NAD+ <=> 4-Fluorocatechol + NADH + CO2 + H+ (R08113, EC 1.3.1.25). Catalysed by dihydroxycyclohexadiene carboxylate dehydrogenase: ycdF.
* Tetrachlorocatechol <=> Tetrachloro-cis,cis-muconate. Tetrachlorocatechol + Oxygen <=> Tetrachloro-cis,cis-muconate (R09134, EC 1.13.11.1). Catalysed by catechol 1,2-dioxygenase: clcA2.
* 2,3,5-Trichloromaleylacetate <=> 2,4-Dichloro-3-oxoadipate. 2,3,5-Trichloromaleylacetate + 2 NADH + 2 H+ <=> 2,4-Dichloro-3-oxoadipate + 2 NAD+ + Hydrochloric acid (R09137, EC 1.3.1.32). Catalysed by maleylacetate reductase: tfdF.
* 2,3,5-Trichloromaleylacetate <=> 2,4-Dichloro-3-oxoadipate. 2,3,5-Trichloromaleylacetate + 2 NADPH + 2 H+ <=> 2,4-Dichloro-3-oxoadipate + 2 NADP+ + Hydrochloric acid (R09138, EC 1.3.1.32). Catalysed by maleylacetate reductase: tfdF.
* 2-Chloro-5-methylmaleylacetate <=> 5-Methylmaleylacetate. 2-Chloro-5-methylmaleylacetate + NADH + H+ <=> 5-Methylmaleylacetate + NAD+ + Hydrochloric acid (R09223, EC 1.3.1.32). Catalysed by maleylacetate reductase: tfdF.
* 5-Methylmaleylacetate <=> 2-Methyl-3-oxoadipate. 5-Methylmaleylacetate + NADH + H+ <=> 2-Methyl-3-oxoadipate + NAD+ (R09224, EC 1.3.1.32). Catalysed by maleylacetate reductase: tfdF.
* Methanesulfonic acid <=> Sulfite. Methanesulfonic acid + Reduced FMN + Oxygen <=> FMN + Sulfite + H2O + Formaldehyde (R10206, EC 1.14.14.34, 1.14.14.5). Catalysed by FMN reductase: ssuE (CFAEC_07850).
* 4-Oxocyclohexanecarboxylate <=> 4-Oxocyclohex-2-ene-1-carboxylate. 4-Oxocyclohexanecarboxylate + Oxygen <=> 4-Oxocyclohex-2-ene-1-carboxylate + Hydrogen peroxide (R13285, EC 1.17.3.5). Catalysed by 4-oxocyclohexanecarboxylate 2-dehydrogenase: kstD1 (CFAEC_12715).
* 4-Oxocyclohex-2-ene-1-carboxylate <=> 4-Oxocyclohex-2,5-dienecarboxylate (R13325). Catalysed by 4-oxocyclohex-2-ene-1-carboxylate desaturase: kstD2 (CFAEC_12725).

[Other genes on the map]
* thcC1 (CFAEC_02315): Rhodocoxin [K04755]
* CFAEC_12740: Ferredoxin-6 [K04755]
* thcC2 (CFAEC_12875): Rhodocoxin [K04755]
* vdh (CFAEC_12730): Vitamin D(3) 25-hydroxylase [K27672; EC 1.14.15.40]
* fabG2 (CFAEC_12710): 3-alpha-(or 20-beta)-hydroxysteroid dehydrogenase [K27673; EC 1.1.1.226]

[Modules complete in this genome]
* Pentose phosphate pathway (Pentose phosphate cycle) (M00004)
* Pentose phosphate pathway, oxidative phase, glucose-6P => ribulose-5P (M00006)
* Pentose phosphate pathway, non-oxidative phase, fructose-6P => ribose-5P (M00007)
* Benzoate degradation, benzoate => catechol / methylbenzoate => methylcatechol (M00551)
* Catechol ortho-cleavage, catechol => 3-oxoadipate (M00568)
* Phosphate acetyltransferase-acetate kinase pathway, acetyl-CoA => acetate (M00579)
* CAM (Crassulacean acid metabolism), dark (M00168)
* Methylcitrate cycle (M00982)
